Pyrimidine metabolism in Ralstonia metallidurans (strain CH34 / ATCC 43123 / DSM 2839)
Subsystem of Path2Models BMID000000140463, a genome-scale metabolic model of Ralstonia metallidurans (strain CH34 / ATCC 43123 / DSM 2839). It holds 66 reactions and 90 genes.
The model assigns no subsystems; reactions are grouped by the KEGG pathway of their KEGG reaction, so a group may be only a fragment of its pathway. Arrows are two-way because the pipeline did not curate directions.

1. ATP:UMP phosphotransferase, EC 2.7.4.14, 2.7.4.22, 2.7.4.25, 2.7.4.4
   UDP + ADP <-> ATP + UMP(2-)  (intracellular)
   Genes: Rmet_1437 or Rmet_0721 or MetaCyc_GJ5G_1498_MONOMER or MetaCyc_GJ5G_751_MONOMER

2. UMP:diphosphate phospho-alpha-D-ribosyltransferase, EC 2.4.2.9
   uracil + 5-phosphoribosyl diphosphate <-> diphosphate(3-) + UMP(2-)  (intracellular)
   Genes: Rmet_0788 or Rmet_2741 or Rmet_4570 or MetaCyc_GJ5G_5030_MONOMER or MetaCyc_GJ5G_819_MONOMER or MetaCyc_GJ5G_2927_MONOMER

3. Orotidine-5'-phosphate:diphosphate phospho-alpha-D-ribosyl-transferase, EC 2.4.2.10
   orotate + 5-phosphoribosyl diphosphate <-> diphosphate(3-) + orotidine 5'-phosphate(3-)  (intracellular)
   Genes: Rmet_0150 or MetaCyc_GJ5G_152_MONOMER

4. orotidine-5'-phosphate carboxy-lyase (UMP-forming), EC 4.1.1.23
   H(+) + orotidine 5'-phosphate(3-) <-> CO(2) + UMP(2-)  (intracellular)
   Genes: Rmet_3050 or MetaCyc_GJ5G_3255_MONOMER

5. N-Carbamoyl-beta-alanine amidohydrolase, EC 3.5.1.6
   2 H(+) + H2O + N-carbamoyl-beta-alaninate <-> CO(2) + beta-alanine zwitterion + NH4(+)  (intracellular)

6. CTP aminohydrolase, EC 3.5.4.13
   H(+) + H2O + CTP(3-) <-> UTP (3-) + NH4(+)  (intracellular)
   Genes: Rmet_2755

7. UTP:ammonia ligase (ADP-forming), EC 6.3.4.2
   2 H(+) + CTP(3-) + ADP + phosphate <-> UTP (3-) + NH4(+) + ATP  (intracellular)
   Genes: Rmet_1052

8. Cytosine aminohydrolase, EC 3.5.4.1
   H(+) + H2O + cytosine <-> NH4(+) + uracil  (intracellular)
   Genes: Rmet_4568 or MetaCyc_GJ5G_5028_MONOMER

9. dCTP aminohydrolase, EC 3.5.4.13, 3.5.4.14
   H(+) + H2O + dCTP(3-) <-> NH4(+) + dUTP(3-)  (intracellular)
   Genes: Rmet_2755 or MetaCyc_GJ5G_2942_MONOMER

10. 2'-Deoxyuridine 5'-triphosphate:oxydized-thioredoxin 2'-oxidoreductase, EC 1.17.4.2
   thioredoxin disulfide + H2O + dUTP(3-) <-> UTP (3-) + thioredoxin  (intracellular)
   Genes: Rmet_5139

11. 2'-Deoxyuridine 5'-diphosphate:oxidized-thioredoxin 2'-oxidoreductase, EC 1.17.4.1
   thioredoxin + UDP <-> thioredoxin disulfide + H2O + dUDP  (intracellular)
   Genes: Rmet_2130 or Rmet_3087 or Rmet_3088 or MetaCyc_GJ5G_2254_MONOMER or MetaCyc_GJ5G_3294_MONOMER or MetaCyc_GJ5G_3295_MONOMER

12. ATP:dUDP phosphotransferase, EC 2.7.4.6
   H(+) + ATP + dUDP <-> dUTP(3-) + ADP  (intracellular)
   Genes: Rmet_2110 or MetaCyc_GJ5G_2234_MONOMER

13. dUTP nucleotidohydrolase, EC 3.6.1.19, 3.6.1.23
   H2O + dUTP(3-) <-> H(+) + diphosphate(3-) + dUMP  (intracellular)
   Genes: Rmet_2889 or Rmet_0851 or MetaCyc_GJ5G_3085_MONOMER

14. ATP:dUMP phosphotransferase, EC 2.7.4.14, 2.7.4.22, 2.7.4.25, 2.7.4.4, 2.7.4.9, 2.7.4.-
   dUDP + ADP <-> dUMP + ATP  (intracellular)
   Genes: Rmet_1828

15. 5,10-Methylenetetrahydrofolate:dUMP C-methyltransferase, EC 2.1.1.45
   (6R)-5,10-methylenetetrahydrofolate + dUMP <-> dTMP + dihydrofolate(2-)  (intracellular)
   Genes: Rmet_2568 or MetaCyc_GJ5G_2739_MONOMER

16. ATP:dTMP phosphotransferase, EC 2.7.4.12, 2.7.4.9
   dTDP + ADP <-> dTMP + ATP  (intracellular)
   Genes: Rmet_1828 or MetaCyc_GJ5G_1916_MONOMER

17. Thymidylate 5'-phosphohydrolase, EC 3.1.3.35, 3.1.3.5
   H2O + dTMP <-> thymidine + phosphate  (intracellular)
   Genes: Rmet_2118 or Rmet_4019

18. ATP:thymidine 5'-phosphotransferase, EC 2.7.1.21
   H(+) + dTMP + ADP <-> ATP + thymidine  (intracellular)

19. thymidine:phosphate deoxy-alpha-D-ribosyltransferase, EC 2.4.2.2, 2.4.2.4
   thymidine + phosphate <-> thymine + 2-deoxy-alpha-D-ribose 1-phosphate(2-)  (intracellular)

20. 5-Methylcytosine aminohydrolase, EC 3.5.4.1
   H(+) + H2O + 5-methylcytosine <-> NH4(+) + thymine  (intracellular)
   Genes: Rmet_4568

21. Cytidine aminohydrolase, EC 3.5.4.5
   H(+) + H2O + cytidine <-> NH4(+) + uridine  (intracellular)

22. Uridine 5'-monophosphate phosphohydrolase, EC 3.1.3.1, 3.1.3.2, 3.1.3.25, 3.1.3.31, 3.1.3.5, 3.1.4.16
   H2O + UMP(2-) <-> uridine + phosphate  (intracellular)
   Genes: Rmet_2118 or Rmet_4019

23. GTP:uridine 5'-phosphotransferase, EC 2.7.1.48
   H(+) + uridine + GTP <-> H(+) + GDP(2-) + UMP(2-)  (intracellular)

24. GTP:cytidine 5'-phosphotransferase, EC 2.7.1.-, 2.7.1.48
   H(+) + cytidine + GTP <-> H(+) + GDP(2-) + CMP  (intracellular)

25. Uridine triphosphate pyrophosphohydrolase, EC 3.1.3.31, 3.1.4.1, 3.6.1.19, 3.6.1.23, 3.6.1.8, 3.6.1.9
   H(+) + diphosphate(3-) + UMP(2-) <-> UTP (3-) + H2O  (intracellular)
   Genes: Rmet_0851

26. UTP:RNA uridylyltransferase, EC 2.7.7.48, 2.7.7.52, 2.7.7.6
   diphosphate(3-) + A 3'-phosphopolynucleotide <-> UTP (3-) + A 3'-phosphopolynucleotide  (intracellular)
   Genes: Rmet_0857 or Rmet_3291 or Rmet_3333 or Rmet_3334

27. polyribonucleotide:phosphate uridylyltransferase, EC 2.7.7.8
   UDP + A 3'-phosphopolynucleotide <-> A 3'-phosphopolynucleotide + phosphate  (intracellular)
   Genes: Rmet_0923

28. CTP:RNA cytidylyltransferase (DNA-directed), EC 2.7.7.48, 2.7.7.6
   A 3'-phosphopolynucleotide + CTP(3-) <-> diphosphate(3-) + A 3'-phosphopolynucleotide  (intracellular)
   Genes: Rmet_0857 or Rmet_3291 or Rmet_3333 or Rmet_3334

29. polyribonucleotide:phosphate cytidylyltransferase, EC 2.7.7.8
   CDP + A 3'-phosphopolynucleotide <-> A 3'-phosphopolynucleotide + phosphate  (intracellular)
   Genes: Rmet_0923

30. Deoxycytidine triphosphate:DNA deoxynucleotidyltransferase (DNA-directed), EC 2.7.7.7
   diphosphate(3-) + DNA <-> dCTP(3-) + DNA  (intracellular)
   Genes: Rmet_0002 or Rmet_0754 or Rmet_1827 or Rmet_2129 or Rmet_2209 or Rmet_2624 or Rmet_2806 or Rmet_2971 or Rmet_3922

31. 2'-Deoxyuridine 5'-triphosphate:oxydized-thioredoxin 2'-oxidoreductase, EC 1.17.4.2
   thioredoxin + CTP(3-) <-> thioredoxin disulfide + H2O + dCTP(3-)  (intracellular)
   Genes: Rmet_5139

32. ATP:dCDP phosphotransferase, EC 2.7.4.6
   H(+) + ATP + dCDP <-> dCTP(3-) + ADP  (intracellular)
   Genes: Rmet_2110 or MetaCyc_GJ5G_2234_MONOMER

33. NADPH:oxidized-thioredoxin oxidoreductase, EC 1.6.4.5, 1.8.1.9
   H(+) + thioredoxin disulfide + NADPH <-> thioredoxin + NADP(+)  (intracellular)
   Genes: Rmet_0684 or Rmet_1063 or Rmet_1922 or Rmet_2452 or Rmet_4894 or MetaCyc_GJ5G_5372_MONOMER or MetaCyc_GJ5G_709_MONOMER or MetaCyc_GJ5G_1107_MONOMER or MetaCyc_GJ5G_2027_MONOMER or MetaCyc_GJ5G_2609_MONOMER

34. 3-hydroxypropionate:NADP+ oxidoreductase, EC 1.1.1.-, 1.1.1.298
   H(+) + 3-oxopropanoate + NADPH <-> NADP(+) + 3-hydroxypropanoate  (intracellular)
   Genes: Rmet_1009 or MetaCyc_GJ5G_5699_MONOMER or MetaCyc_GJ5G_1052_MONOMER

35. 5,6-Dihydrouracil:NADP+ oxidoreductase, EC 1.3.1.1, 1.3.1.2
   H(+) + uracil + NADPH <-> NADP(+) + 5,6-dihydrouracil  (intracellular)

36. 5,6-Dihydrouracil amidohydrolase, EC 3.5.2.2
   H2O + 5,6-dihydrouracil <-> H(+) + N-carbamoyl-beta-alaninate  (intracellular)
   Genes: Rmet_3886 or MetaCyc_GJ5G_4296_MONOMER

37. 5,6-Dihydrothymine:NADP+ oxidoreductase, EC 1.3.1.2
   H(+) + thymine + NADPH <-> NADP(+) + 5,6-dihydrothymine  (intracellular)

38. 5,6-Dihydrothymine amidohydrolase, EC 3.5.2.2
   H2O + 5,6-dihydrothymine <-> H(+) + 3-ureido-isobutyrate  (intracellular)
   Genes: Rmet_3886 or MetaCyc_GJ5G_4296_MONOMER

39. 2'-Deoxycytidine diphosphate:oxidized-thioredoxin 2'-oxidoreductase, EC 1.17.4.1
   thioredoxin + CDP <-> thioredoxin disulfide + H2O + dCDP  (intracellular)
   Genes: Rmet_2130 or Rmet_3087 or Rmet_3088

40. ATP:dCMP phosphotransferase, EC 2.7.4.14, 2.7.4.25, 2.7.4.-
   dCDP + ADP <-> dCMP(2-) + ATP  (intracellular)
   Genes: Rmet_0721 or MetaCyc_GJ5G_751_MONOMER

41. 2'-Deoxycytidine 5'-monophosphate phosphohydrolase, EC 3.1.3.-, 3.1.3.5
   H2O + dCMP(2-) <-> 2'-deoxycytidine + phosphate  (intracellular)
   Genes: Rmet_2118 or Rmet_4019

42. dCDP nucleotidohydrolase, EC 3.6.1.12, 3.6.1.15, 3.6.1.19, 3.6.1.6, 3.6.1.9
   H2O + dCDP <-> H(+) + dCMP(2-) + phosphate  (intracellular)
   Genes: Rmet_0721

43. deoxythymidine triphosphate:DNA deoxynucleotidyltransferase (DNA-directed), EC 2.7.7.7
   diphosphate(3-) + DNA <-> dTTP(3-) + DNA  (intracellular)
   Genes: Rmet_0002 or Rmet_0754 or Rmet_1827 or Rmet_2129 or Rmet_2209 or Rmet_2624 or Rmet_2806 or Rmet_2971 or Rmet_3922

44. ATP:dTDP phosphotransferase, EC 2.7.4.6
   H(+) + dTDP + ATP <-> dTTP(3-) + ADP  (intracellular)
   Genes: Rmet_2110 or MetaCyc_GJ5G_2234_MONOMER

45. ATP:UDP phosphotransferase, EC 2.7.4.6
   H(+) + UDP + ATP <-> UTP (3-) + ADP  (intracellular)
   Genes: Rmet_2110

46. UTP:L-glutamine amido-ligase (ADP-forming), EC 6.3.4.2
   2 H(+) + CTP(3-) + ADP + L-glutamate + phosphate <-> UTP (3-) + H2O + ATP + L-glutamine zwitterion  (intracellular)
   Genes: Rmet_1052 or MetaCyc_GJ5G_1096_MONOMER

47. hydrogen-carbonate:L-glutamine amido-ligase (ADP-forming, carbamate-phosphorylating), EC 6.3.5.5
   H2O + 2 ATP + L-glutamine zwitterion + bicarbonate <-> 2 H(+) + carbamoyl phosphate(2-) + 2 ADP + L-glutamate + phosphate  (intracellular)
   Genes: Rmet_2193 or Rmet_2195 or MetaCyc_GJ5G_5455_MONOMER or MetaCyc_GJ5G_2331_MONOMER or MetaCyc_GJ5G_2333_MONOMER

48. carbamoyl-phosphate:L-aspartate carbamoyltransferase, EC 2.1.3.2
   H(+) + N-carbamoyl-L-aspartate(2-) + phosphate <-> carbamoyl phosphate(2-) + L-aspartate(1-)  (intracellular)
   Genes: Rmet_2740 or MetaCyc_GJ5G_2926_MONOMER

49. UTP phosphohydrolase, EC 3.1.3.31, 3.1.3.8, 3.6.1.15, 3.6.1.28, 3.6.1.3, 3.6.1.39, 3.6.1.5, 3.6.1.6, 3.6.1.9, 3.6.3.44, 3.6.4.1, 3.6.4.12, 3.6.4.13, 3.6.4.2, 3.6.4.8, 3.6.4.9
   H(+) + H(+) + UDP + phosphate <-> UTP (3-) + H2O  (intracellular)

50. ATP:uridine 5'-phosphotransferase, EC 2.7.1.48
   H(+) + ADP + UMP(2-) <-> uridine + ATP  (intracellular)

51. Uridine:phosphate alpha-D-ribosyltransferase, EC 2.4.2.2, 2.4.2.3
   uridine + phosphate <-> uracil + alpha-D-ribose 1-phosphate(2-)  (intracellular)

52. uracil hydro-lyase (adding D-ribose 5-phosphate;pseudouridine-5'-phosphate-forming), EC 3.2.-.-, 4.2.1.70
   H2O + pseudouridine 5'-phosphate(2-) <-> uracil + D-ribose 5-phosphate  (intracellular)
   Genes: MetaCyc_GJ5G_1414_MONOMER or MetaCyc_GJ5G_1493_MONOMER or MetaCyc_GJ5G_2148_MONOMER or MetaCyc_GJ5G_2595_MONOMER or MetaCyc_GJ5G_2627_MONOMER or MetaCyc_GJ5G_2930_MONOMER or MetaCyc_GJ5G_3092_MONOMER

53. UDP phosphohydrolase, EC 3.1.3.31, 3.6.1.15, 3.6.1.22, 3.6.1.42, 3.6.1.5, 3.6.1.6, 3.6.1.9, 3.6.4.9
   UDP + H2O <-> H(+) + UMP(2-) + phosphate  (intracellular)

54. (S)-dihydroorotate:fumarate oxidoreductase, EC 1.3.98.1
   orotate + succinate(2-) <-> (S)-dihydroorotate + fumarate(2-)  (intracellular)
   Genes: Rmet_1213 or MetaCyc_GJ5G_1268_MONOMER

55. (S)-dihydroorotate amidohydrolase, EC 3.5.2.3
   H2O + (S)-dihydroorotate <-> H(+) + N-carbamoyl-L-aspartate(2-)  (intracellular)
   Genes: Rmet_0406 or Rmet_1103 or Rmet_2739 or MetaCyc_GJ5G_419_MONOMER or MetaCyc_GJ5G_1150_MONOMER or MetaCyc_GJ5G_2925_MONOMER

56. (S)-dihydroorotate:quinone oxidoreductase, EC 1.3.5.2
   orotate + a quinol <-> a quinone + (S)-dihydroorotate  (intracellular)
   Genes: Rmet_1213

57. (S)-dihydroorotate:NAD+ oxidoreductase, EC 1.3.1.14, 1.3.3.2, 1.3.99.11
   H(+) + NADH(2-) + orotate <-> (S)-dihydroorotate + NAD(+)  (intracellular)
   Genes: Rmet_1213 or MetaCyc_GJ5G_1268_MONOMER

58. Cytidine-5'-monophosphate phosphohydrolase, EC 3.1.3.1, 3.1.3.2, 3.1.3.5
   H2O + CMP <-> cytidine + phosphate  (intracellular)
   Genes: Rmet_2118 or Rmet_4019

59. ATP:cytidine 5'-phosphotransferase, EC 2.7.1.-, 2.7.1.48, 2.7.1.76
   H(+) + CMP + ADP <-> ATP + cytidine  (intracellular)

60. 2',3'-Cyclic UMP 3'-nucleotidohydrolase, EC 3.1.4.16
   H2O + 2',3'-cyclic UMP <-> H(+) + 3'-UMP  (intracellular)
   Genes: Rmet_0572

61. 2',3'-Cyclic CMP 3'-nucleotidohydrolase, EC 3.1.4.16
   H2O + 2',3'-cyclic CMP <-> H(+) + 3'-CMP  (intracellular)
   Genes: Rmet_0572

62. ATP:pseudouridine 5'-phosphotransferase, EC 2.7.1.83
   H(+) + pseudouridine 5'-phosphate(2-) + ADP <-> ATP + pseudouridine  (intracellular)

63. ATP:CDP phosphotransferase, EC 2.7.4.3, 2.7.4.6
   H(+) + CDP + ATP <-> CTP(3-) + ADP  (intracellular)
   Genes: Rmet_2110 or MetaCyc_GJ5G_2234_MONOMER

64. CTP phosphohydrolase, EC 3.1.3.2, 3.1.3.8, 3.1.4.16, 3.1.4.37, 3.6.1.15, 3.6.1.28, 3.6.1.3, 3.6.1.5, 3.6.1.6, 3.6.1.9, 3.6.3.44, 3.6.4.1, 3.6.4.12, 3.6.4.13, 3.6.4.2, 3.6.4.8, 3.6.4.9
   H2O + CTP(3-) <-> H(+) + CDP + phosphate  (intracellular)

65. ATP:CMP phosphotransferase, EC 2.7.4.14, 2.7.4.25, 2.7.4.3
   CDP + ADP <-> ATP + CMP  (intracellular)
   Genes: Rmet_0721 or MetaCyc_GJ5G_751_MONOMER

66. CDP phosphohydrolase, EC 3.1.3.2, 3.1.3.31, 3.1.4.16, 3.1.4.37, 3.6.1.15, 3.6.1.5, 3.6.1.6, 3.6.1.9, 3.6.4.9
   H2O + CDP <-> H(+) + CMP + phosphate  (intracellular)

Genes: Rmet_2130, Rmet_3087, Rmet_3088, MetaCyc_GJ5G_2254_MONOMER, MetaCyc_GJ5G_3294_MONOMER, MetaCyc_GJ5G_3295_MONOMER, Rmet_1437, Rmet_0721, MetaCyc_GJ5G_1498_MONOMER, MetaCyc_GJ5G_751_MONOMER, Rmet_2193, Rmet_2195, MetaCyc_GJ5G_5455_MONOMER, MetaCyc_GJ5G_2331_MONOMER, MetaCyc_GJ5G_2333_MONOMER, Rmet_2740, MetaCyc_GJ5G_2926_MONOMER, Rmet_0406, Rmet_1103, Rmet_2739, MetaCyc_GJ5G_419_MONOMER, MetaCyc_GJ5G_1150_MONOMER, MetaCyc_GJ5G_2925_MONOMER, Rmet_1213, MetaCyc_GJ5G_1268_MONOMER, Rmet_0150, MetaCyc_GJ5G_152_MONOMER, Rmet_0923, Rmet_0857, Rmet_3291, Rmet_3333, Rmet_3334, Rmet_2110, Rmet_2755, Rmet_1052, MetaCyc_GJ5G_1096_MONOMER, Rmet_0788, Rmet_2741, Rmet_4570, MetaCyc_GJ5G_5030_MONOMER, MetaCyc_GJ5G_819_MONOMER, MetaCyc_GJ5G_2927_MONOMER, Rmet_2118, Rmet_4019, Rmet_3886, MetaCyc_GJ5G_4296_MONOMER, MetaCyc_GJ5G_2234_MONOMER, Rmet_4568, MetaCyc_GJ5G_5028_MONOMER, Rmet_0684, Rmet_1063, Rmet_1922, Rmet_2452, Rmet_4894, MetaCyc_GJ5G_5372_MONOMER, MetaCyc_GJ5G_709_MONOMER, MetaCyc_GJ5G_1107_MONOMER, MetaCyc_GJ5G_2027_MONOMER, MetaCyc_GJ5G_2609_MONOMER, Rmet_5139, MetaCyc_GJ5G_2942_MONOMER, Rmet_0002, Rmet_0754, Rmet_1827, Rmet_2129, Rmet_2209, Rmet_2624, Rmet_2806, Rmet_2971, Rmet_3922, Rmet_2889, Rmet_0851, MetaCyc_GJ5G_3085_MONOMER, Rmet_1828, Rmet_2568, MetaCyc_GJ5G_2739_MONOMER, MetaCyc_GJ5G_1916_MONOMER, Rmet_3050, MetaCyc_GJ5G_3255_MONOMER, Rmet_0572, Rmet_1009, MetaCyc_GJ5G_5699_MONOMER, MetaCyc_GJ5G_1052_MONOMER, MetaCyc_GJ5G_1414_MONOMER, MetaCyc_GJ5G_1493_MONOMER, MetaCyc_GJ5G_2148_MONOMER, MetaCyc_GJ5G_2595_MONOMER, MetaCyc_GJ5G_2627_MONOMER, MetaCyc_GJ5G_2930_MONOMER, MetaCyc_GJ5G_3092_MONOMER